Citric Acid Cycle in Escherichia coli (genome 562.28411)
Subsystem of BiGGr 562_28411, a genome-scale metabolic model of Escherichia coli (genome 562.28411). It holds 12 reactions and 21 genes.
The model file names no subsystems; reactions are grouped by the subsystem or pathway that their identifiers have in BiGG, VMH, KEGG or MetaCyc, so a group may be only a fragment of its pathway.

reaction | equation | compartment | EC | gene rule | PMID
fumarate reductase | 2-demethylmenaquinol-8 + fumarate(2-) -> 2-demethylmenaquinone-8 + succinate(2-) | cytosol | 1.3.99.1 | EKDJFMME_04164 and EKDJFMME_04163 and EKDJFMME_04165 and EKDJFMME_04166 | -
succinyl-CoA synthetase (ADP-forming) | ATP(4-) + coenzyme A(4-) + succinate(2-) <-> ADP(3-) + hydrogenphosphate + succinyl-CoA(5-) | cytosol | 6.2.1.5 | EKDJFMME_00727 and EKDJFMME_00726 | -
fumarase | fumarate(2-) + water <-> (S)-malate(2-) | cytosol | 4.2.1.2 | EKDJFMME_01614 or EKDJFMME_04131 or EKDJFMME_01613 | -
Malate dehydrogenase (menaquinone 8 as acceptor) | (S)-malate(2-) + menaquinone-8 -> menaquinol-8 + oxaloacetate(2-) | cytosol | - | EKDJFMME_02214 | -
fumarate reductase | fumarate(2-) + menaquinol-8 -> menaquinone-8 + succinate(2-) | cytosol | - | EKDJFMME_04164 and EKDJFMME_04163 and EKDJFMME_04165 and EKDJFMME_04166 | -
citrate synthase | acetyl-CoA(4-) + water + oxaloacetate(2-) -> citrate(3-) + coenzyme A(4-) + hydron | cytosol | 2.3.3.1, 2.3.3.16, 2.3.3.3 | EKDJFMME_00718 | -
Citrate lyase | citrate(3-) -> acetate + oxaloacetate(2-) | cytosol | 4.1.3.6 | EKDJFMME_00615 and EKDJFMME_00618 and EKDJFMME_00617 and EKDJFMME_00616 | -
2-Oxogluterate dehydrogenase | 2-oxoglutarate(2-) + coenzyme A(4-) + NAD(1-) -> carbon dioxide + NADH(2-) + succinyl-CoA(5-) | cytosol | 1.2.1.52, 1.2.4.2, 1.8.1.4 | EKDJFMME_00725 and EKDJFMME_00110 and EKDJFMME_00724 | -
Malate dehydrogenase (ubiquinone 8 as acceptor) | (S)-malate(2-) + ubiquinone-8 -> oxaloacetate(2-) + ubiquinol-8 | cytosol | - | EKDJFMME_02214 | -
malate oxidase | (S)-malate(2-) + dioxygen -> hydrogen peroxide + oxaloacetate(2-) | cytosol | 1.1.5.4 | - | -
aconitase (half-reaction B, Isocitrate hydro-lyase) | cis-aconitate(3-) + water <-> isocitrate(3-) | cytosol | 4.2.1.3 | EKDJFMME_00112 or EKDJFMME_01278 | -
isocitrate dehydrogenase (NADP) | isocitrate(3-) + NADP(3-) <-> 2-oxoglutarate(2-) + carbon dioxide + NADPH(4-) | cytosol | 1.1.1.42 | EKDJFMME_01156 | -